Thiamine metabolism in Mycobacterium smegmatis (strain ATCC 700084 / mc(2)155)
Subsystem of Path2Models BMID000000142492, a genome-scale metabolic model of Mycobacterium smegmatis (strain ATCC 700084 / mc(2)155). It holds 10 reactions and 11 genes.
The model assigns no subsystems; reactions are grouped by the KEGG pathway of their KEGG reaction, so a group may be only a fragment of its pathway. Arrows are two-way because the pipeline did not curate directions.

reaction | equation | compartment | EC | gene rule | PMID
MNXR59331_i: Thiamin hydrolase | H2O + Thiamine <=> H(+) + 4-amino-5-hydroxymethyl-2-methylpyrimidine + 5-(2-hydroxyethyl)-4-methylthiazole | intracellular | 3.5.99.2 | MSMEI_3397 | -
MNXR15334_i: R03472 | 4-amino-5-hydroxymethyl-2-methylpyrimidine <=> 5-amino-1-(5-phosphonato-D-ribosyl)imidazol-3-ium | intracellular | - | MSMEI_0807 | -
MNXR2985_i: ATP:4-amino-5-hydroxymethyl-2-methylpyrimidine 5-phosphotransferase | H(+) + ADP + 4-amino-2-methyl-5-phosphonatomethylpyrimidine(2-) <=> ATP + 4-amino-5-hydroxymethyl-2-methylpyrimidine | intracellular | 2.7.1.49 | MSMEI_0806 | -
MNXR17317_i: glycine oxidase | 2-iminoacetate <=> glycine | intracellular | 1.4.3.19 | MSMEI_0775 | -
MNXR48815_i: L-cysteine:[ThiI] sulfurtransferase | L-cysteine zwitterion + [Enzyme]-cysteine <=> L-alanine zwitterion + [Enzyme]-S-sulfanylcysteine | intracellular | 2.8.1.7 | MSMEI_1207 or MSMEI_2297 or MSMEI_3046 or MSMEI_4425 | -
MNXR55840_i: ATP:4-amino-2-methyl-5-phosphomethylpyrimidine phosphotransferase | 2-Methyl-4-amino-5-hydroxymethylpyrimidine diphosphate + ADP <=> ATP + 4-amino-2-methyl-5-phosphonatomethylpyrimidine(2-) | intracellular | 2.7.4.7 | MSMEI_0806 | -
MNXR55960_i: 2-methyl-4-amino-5-hydroxymethylpyrimidine-diphosphate:4-methyl-5-(2-phosphoethyl)-thiazole 2-methyl-4-aminopyridine-5-methenyltransferase | H(+) + 2-Methyl-4-amino-5-hydroxymethylpyrimidine diphosphate + 4-methyl-5-(2-phosphonatooxyethyl)thiazole(2-) <=> diphosphate(3-) + thiamine(1+) monophosphate(2-) | intracellular | 2.5.1.3 | MSMEI_0774 | -
MNXR55959_i: ATP:thiamin-phosphate phosphotransferase | ATP + thiamine(1+) monophosphate(2-) <=> ADP + Thiamine diphosphate | intracellular | 2.7.4.16 | MSMEI_2338 | -
MNXR55934_i: Thiamin diphosphate phosphohydrolase | H2O + Thiamine diphosphate <=> H(+) + thiamine(1+) monophosphate(2-) + phosphate | intracellular | 3.6.1.15 | MSMEI_2338 | -
MNXR1819_i: 1-Deoxy-D-xylulose-5-phosphate pyruvate-lyase (carboxylating) | H(+) + pyruvate + D-glyceraldehyde 3-phosphate <=> CO(2) + 1-deoxy-D-xylulose 5-phosphate(2-) | intracellular | 2.2.1.7 | MSMEI_2707 | -

Genes: MSMEI_2338, MSMEI_3397, MSMEI_0775, MSMEI_1207, MSMEI_2297, MSMEI_3046, MSMEI_4425, MSMEI_0807, MSMEI_0806, MSMEI_0774, MSMEI_2707